Pathway: Metabolic pathways - Neisseria zoodegmatis (part 3 of 6)
KEGG pathway nzo01100
Organism: Neisseria zoodegmatis (Prokaryotes > Bacteria > Betaproteobacteria > Neisseria)
Genes are placed on KEGG's reference pathway by orthology. The organism may not use every step.

[Molybdenum cofactor biosynthesis, GTP => molybdenum cofactor (module M00880, complete in this genome)]
4. Molybdopterin <=> Adenylated molybdopterin. ATP + Molybdopterin <=> Diphosphate + Adenylated molybdopterin (R09726, EC 2.7.7.75). Catalysed by molybdopterin adenylyltransferase: mog (SAMEA4504057_0295).
5. Adenylated molybdopterin <=> Molybdoenzyme molybdenum cofactor. Adenylated molybdopterin + Molybdate <=> Molybdoenzyme molybdenum cofactor + AMP + H2O (R09735, EC 2.10.1.1). Catalysed by molybdopterin molybdotransferase: moeA (SAMEA4504057_1473).

[Adenine ribonucleotide biosynthesis, IMP => ADP,ATP (module M00049, complete in this genome)]
1. IMP <=> N6-(1,2-Dicarboxyethyl)-AMP. GTP + IMP + L-Aspartate <=> GDP + Orthophosphate + N6-(1,2-Dicarboxyethyl)-AMP (R01135, EC 6.3.4.4). Catalysed by adenylosuccinate synthase: purA (SAMEA4504057_1950).
2. N6-(1,2-Dicarboxyethyl)-AMP <=> AMP. N6-(1,2-Dicarboxyethyl)-AMP <=> Fumarate + AMP (R01083, EC 4.3.2.2). Catalysed by adenylosuccinate lyase: purB.
3. AMP <=> ADP. ATP + AMP <=> 2 ADP (R00127, EC 2.7.4.3). Catalysed by adenylate kinase: adk (SAMEA4504057_1563).
4. ADP <=> ATP. ATP + NDP <=> ADP + Nucleoside triphosphate (R00331, EC 2.7.4.6). Catalysed by nucleoside-diphosphate kinase: ndk.

[CMP-KDO biosynthesis, ribulose-5P => CMP-KDO (module M00063, complete in this genome)]
1. D-Ribulose 5-phosphate <=> D-Arabinose 5-phosphate. D-Arabinose 5-phosphate <=> D-Ribulose 5-phosphate (R01530, EC 5.3.1.13). Catalysed by arabinose-5-phosphate isomerase: kdsD (SAMEA4504057_0596).
2. D-Arabinose 5-phosphate <=> 3-Deoxy-D-manno-octulosonate 8-phosphate. 3-Deoxy-D-manno-octulosonate 8-phosphate + Orthophosphate <=> Phosphoenolpyruvate + D-Arabinose 5-phosphate + H2O (R03254, EC 2.5.1.55). Catalysed by 2-dehydro-3-deoxyphosphooctonate aldolase (KDO 8-P synthase): kdsA (SAMEA4504057_0953).
3. 3-Deoxy-D-manno-octulosonate 8-phosphate <=> 3-Deoxy-D-manno-octulosonate. 3-Deoxy-D-manno-octulosonate 8-phosphate + H2O <=> 3-Deoxy-D-manno-octulosonate + Orthophosphate (R03350, EC 3.1.3.45). Catalysed by 3-deoxy-D-manno-octulosonate 8-phosphate phosphatase (KDO 8-P phosphatase): kdsC (SAMEA4504057_0597).
4. 3-Deoxy-D-manno-octulosonate <=> CMP-3-deoxy-D-manno-octulosonate. CTP + 3-Deoxy-D-manno-octulosonate <=> Diphosphate + CMP-3-deoxy-D-manno-octulosonate (R03351, EC 2.7.7.38). Catalysed by 3-deoxy-manno-octulosonate cytidylyltransferase (CMP-KDO synthetase): kdsB (SAMEA4504057_1993).

[C1-unit interconversion, prokaryotes (module M00140, complete in this genome)]
1. Tetrahydrofolate <=> 5,10-Methylenetetrahydrofolate. 5,10-Methylenetetrahydrofolate + Glycine + H2O <=> Tetrahydrofolate + L-Serine (R00945, EC 2.1.2.1). Catalysed by glycine hydroxymethyltransferase: glyA (SAMEA4504057_1763).
2. 5,10-Methylenetetrahydrofolate <=> 5,10-Methenyltetrahydrofolate. 5,10-Methylenetetrahydrofolate + NADP+ <=> 5,10-Methenyltetrahydrofolate + NADPH (R01220, EC 1.5.1.5). Catalysed by methylenetetrahydrofolate dehydrogenase (NADP+) / methenyltetrahydrofolate cyclohydrolase: folD (SAMEA4504057_0215).
3. 5,10-Methenyltetrahydrofolate <=> 10-Formyltetrahydrofolate. 5,10-Methenyltetrahydrofolate + H2O <=> 10-Formyltetrahydrofolate + H+ (R01655, EC 3.5.4.9). Catalysed by methylenetetrahydrofolate dehydrogenase (NADP+) / methenyltetrahydrofolate cyclohydrolase: folD.
4. 10-Formyltetrahydrofolate <=> Tetrahydrofolate. Tetrahydrofolate + Formate + ATP <=> ADP + Orthophosphate + 10-Formyltetrahydrofolate (R00943, EC 6.3.4.3). Catalysed by formate--tetrahydrofolate ligase: fhs (SAMEA4504057_2252).

[Entner-Doudoroff pathway, glucose-6P => glyceraldehyde-3P + pyruvate (module M00008, complete in this genome)]
1. beta-D-Glucose 6-phosphate <=> D-Glucono-1,5-lactone 6-phosphate. Reaction R02736 (zwf), as in step 1 of module M00004.
2. D-Glucono-1,5-lactone 6-phosphate <=> 6-Phospho-D-gluconate. Reaction R02035 (pgl), as in step 2 of module M00004.
3. 6-Phospho-D-gluconate <=> 2-Dehydro-3-deoxy-6-phospho-D-gluconate. 6-Phospho-D-gluconate <=> 2-Dehydro-3-deoxy-6-phospho-D-gluconate + H2O (R02036, EC 4.2.1.12). Catalysed by phosphogluconate dehydratase: ilvD_2 (SAMEA4504057_1621).
4. 2-Dehydro-3-deoxy-6-phospho-D-gluconate <=> D-Glyceraldehyde 3-phosphate + Pyruvate (R05605, EC 4.1.2.14). Catalysed by 2-dehydro-3-deoxyphosphogluconate aldolase / (4S)-4-hydroxy-2-oxoglutarate aldolase: eda (SAMEA4504057_1622).

[Glycine cleavage system (module M00621, complete in this genome)]
1. Glycine + Lipoylprotein <=> [Protein]-S8-aminomethyldihydrolipoyllysine + CO2 (R03425, EC 1.4.4.2). Catalysed by glycine cleavage system P protein (glycine dehydrogenase): gcvP (SAMEA4504057_1929).
2. [Protein]-S8-aminomethyldihydrolipoyllysine + Tetrahydrofolate <=> Dihydrolipoylprotein + 5,10-Methylenetetrahydrofolate + Ammonia (R04125, EC 2.1.2.10). Catalysed by glycine cleavage system T protein (aminomethyltransferase): gcvT (SAMEA4504057_0861).
3. Dihydrolipoylprotein <=> Lipoylprotein. Dihydrolipoylprotein + NAD+ <=> Lipoylprotein + NADH + H+ (R03815, EC 1.8.1.4). Catalysed by dihydrolipoyl dehydrogenase: lpdA, lpd, pdhD.
4. From the substrate of step 2: Glycine + Tetrahydrofolate <=> Ammonia + 5,10-Methylenetetrahydrofolate. Glycine + Tetrahydrofolate + NAD+ <=> 5,10-Methylenetetrahydrofolate + Ammonia + CO2 + NADH + H+ (R01221, EC 1.4.1.27). Catalysed by glycine cleavage system P protein (glycine dehydrogenase): gcvP; dihydrolipoyl dehydrogenase: lpdA, lpd, pdhD; glycine cleavage system T protein (aminomethyltransferase): gcvT; glycine cleavage system H protein: gcvH (SAMEA4504057_0866).

[Leucine biosynthesis, 2-oxoisovalerate => 2-oxoisocaproate (module M00432, complete in this genome)]
1. 3-Methyl-2-oxobutanoic acid + Acetyl-CoA <=> alpha-Isopropylmalate. alpha-Isopropylmalate + CoA <=> Acetyl-CoA + 3-Methyl-2-oxobutanoic acid + H2O (R01213, EC 2.3.3.13). Catalysed by 2-isopropylmalate synthase: leuA (SAMEA4504057_2134).
2. alpha-Isopropylmalate => (2R,3S)-3-Isopropylmalate. alpha-Isopropylmalate <=> 2-Isopropylmaleate + H2O (R03968, EC 4.2.1.33). Catalysed by 3-isopropylmalate/(R)-2-methylmalate dehydratase large subunit: leuC (SAMEA4504057_1241); 3-isopropylmalate/(R)-2-methylmalate dehydratase small subunit: leuD1 (SAMEA4504057_1243). Then: (2R,3S)-3-Isopropylmalate <=> 2-Isopropylmaleate + H2O (R04001, EC 4.2.1.33). Catalysed by 3-isopropylmalate/(R)-2-methylmalate dehydratase large subunit: leuC; 3-isopropylmalate/(R)-2-methylmalate dehydratase small subunit: leuD1.
3. (2R,3S)-3-Isopropylmalate <=> 4-Methyl-2-oxopentanoate. (2R,3S)-3-Isopropylmalate + NAD+ <=> (2S)-2-Isopropyl-3-oxosuccinate + NADH + H+ (R04426, EC 1.1.1.85). Catalysed by 3-isopropylmalate dehydrogenase: leuB (SAMEA4504057_1304). Then: 4-Methyl-2-oxopentanoate + CO2 <=> (2S)-2-Isopropyl-3-oxosuccinate (R01652). Non-enzymatic.

[Fatty acid biosynthesis, initiation (module M00082, complete in this genome)]
1. Acetyl-CoA <=> Malonyl-CoA. ATP + Acetyl-CoA + HCO3- <=> ADP + Orthophosphate + Malonyl-CoA (R00742, EC 6.4.1.2). Catalysed by acetyl-CoA carboxylase, biotin carboxylase subunit: accC (SAMEA4504057_0423); acetyl-CoA carboxylase carboxyl transferase subunit alpha: accA (SAMEA4504057_1572); acetyl-CoA carboxylase carboxyl transferase subunit beta: accD (SAMEA4504057_0710); acetyl-CoA carboxylase biotin carboxyl carrier protein: accB (SAMEA4504057_0424).
2. Malonyl-CoA <=> Malonyl-[acyl-carrier protein]. Malonyl-CoA + Acyl-carrier protein <=> CoA + Malonyl-[acyl-carrier protein] (R01626, EC 2.3.1.39). Catalysed by [acyl-carrier-protein] S-malonyltransferase: fabD (SAMEA4504057_0892), SAMEA4504057_1586.
3. From the substrate of step 1: Acetyl-CoA <=> Acetyl-[acyl-carrier protein]. Reaction R01624. No gene is listed for this step.
4. Acetyl-[acyl-carrier protein] + Malonyl-[acyl-carrier protein] <=> Acetoacetyl-[acp]. Reaction R04355 (fabF2_1, fabF2_2, fabF, fabF2_3), as in step 1 of module M00083.
* Alternative to steps 3-4: Acetyl-CoA + Malonyl-[acyl-carrier protein] <=> Acetoacetyl-[acp]. Acetyl-CoA + Malonyl-[acyl-carrier protein] <=> Acetoacetyl-[acp] + CoA + CO2 (R10707, EC 2.3.1.180). Catalysed by 3-oxoacyl-[acyl-carrier-protein] synthase III: fabH_1 (SAMEA4504057_0894), fabH_2 (SAMEA4504057_1208).

[dTDP-L-Rha biosynthesis, Glc-1P => dTDP-L-Rha (module M00793, complete in this genome)]
1. D-Glucose 1-phosphate <=> dTDP-glucose. dTTP + D-Glucose 1-phosphate <=> Diphosphate + dTDP-glucose (R02328, EC 2.7.7.24). Catalysed by glucose-1-phosphate thymidylyltransferase: rfbA (SAMEA4504057_0848).
2. dTDP-glucose <=> dTDP-4-oxo-6-deoxy-D-glucose. dTDP-glucose <=> dTDP-4-oxo-6-deoxy-D-glucose + H2O (R06513, EC 4.2.1.46). Catalysed by dTDP-glucose 4,6-dehydratase: rfbB1 (SAMEA4504057_0849).
3. dTDP-4-oxo-6-deoxy-D-glucose <=> dTDP-4-dehydro-beta-L-rhamnose (R06514, EC 5.1.3.13). Catalysed by dTDP-4-dehydrorhamnose 3,5-epimerase: rfbC (SAMEA4504057_0847).
4. dTDP-4-dehydro-beta-L-rhamnose <=> dTDP-L-rhamnose. dTDP-L-rhamnose + NADP+ <=> dTDP-4-dehydro-beta-L-rhamnose + NADPH + H+ (R02777, EC 1.1.1.133). Catalysed by dTDP-4-dehydrorhamnose reductase: rfbD (SAMEA4504057_0581).

[Lipoic acid biosynthesis, plants and bacteria, octanoyl-ACP => dihydrolipoyl-E2/H (module M00881, complete in this genome)]
1. Octanoyl-[acp] <=> [Lipoyl-carrier protein E2]-N6-octanoyl-L-lysine. Octanoyl-[acp] + Lipoyl-carrier protein E2 <=> [Lipoyl-carrier protein E2]-N6-octanoyl-L-lysine + Acyl-carrier protein (R12427, EC 2.3.1.181). Catalysed by lipoyl(octanoyl) transferase: lipB_1 (SAMEA4504057_1636).
2. [Lipoyl-carrier protein E2]-N6-octanoyl-L-lysine <=> Enzyme N6-(dihydrolipoyl)lysine. [Lipoyl-carrier protein E2]-N6-octanoyl-L-lysine + [Fe-S] cluster scaffold protein carrying a [4Fe-4S]2+ cluster + 2 S-Adenosyl-L-methionine + 2 Reduced [2Fe-2S] ferredoxin + 8 H+ <=> Enzyme N6-(dihydrolipoyl)lysine + [Fe-S] cluster scaffold protein + 2 Hydrogen sulfide + 4 Fe2+ + 2 L-Methionine + 2 5'-Deoxyadenosine + 2 Oxidized [2Fe-2S] ferredoxin (R12423, EC 2.8.1.8). Catalysed by lipoyl synthase: lipA_1 (SAMEA4504057_1637).
3. From the substrate of step 1: Octanoyl-[acp] <=> [Glycine cleavage system H]-N6-octanoyl-L-lysine. Octanoyl-[acp] + Glycine cleavage system H <=> [Glycine cleavage system H]-N6-octanoyl-L-lysine + Acyl-carrier protein (R12428, EC 2.3.1.181). Catalysed by lipoyl(octanoyl) transferase: lipB_1.
4. [Glycine cleavage system H]-N6-octanoyl-L-lysine <=> Dihydrolipoylprotein. [Glycine cleavage system H]-N6-octanoyl-L-lysine + [Fe-S] cluster scaffold protein carrying a [4Fe-4S]2+ cluster + 2 S-Adenosyl-L-methionine + 2 Reduced [2Fe-2S] ferredoxin + 8 H+ <=> Dihydrolipoylprotein + [Fe-S] cluster scaffold protein + 2 Hydrogen sulfide + 4 Fe2+ + 2 L-Methionine + 2 5'-Deoxyadenosine + 2 Oxidized [2Fe-2S] ferredoxin (R12424, EC 2.8.1.8). Catalysed by lipoyl synthase: lipA_1.

[UDP-MurNAc biosynthesis, anhMurNAc => UDP-MurNAc (module M00996, complete in this genome)]
1. 1,6-Anhydro-N-acetyl-beta-muramate <=> N-Acetylmuramic acid 6-phosphate. ATP + 1,6-Anhydro-N-acetyl-beta-muramate + H2O <=> ADP + N-Acetylmuramic acid 6-phosphate (R12755, EC 2.7.1.170). Catalysed by anhydro-N-acetylmuramic acid kinase: anmK (SAMEA4504057_2149).
2. N-Acetylmuramic acid 6-phosphate <=> N-Acetylmuramate. N-Acetylmuramic acid 6-phosphate + H2O <=> N-Acetylmuramate + Orthophosphate (R11785, EC 3.1.3.105). Catalysed by N-acetyl-D-muramate 6-phosphate phosphatase: gph_3 (SAMEA4504057_1531).
3. N-Acetylmuramate <=> N-Acetylmuramic acid alpha-1-phosphate. N-Acetylmuramate + ATP <=> N-Acetylmuramic acid alpha-1-phosphate + ADP (R11024, EC 2.7.1.221). Catalysed by N-acetylmuramate 1-kinase: SAMEA4504057_1809.
4. N-Acetylmuramic acid alpha-1-phosphate <=> UDP-N-acetylmuramate. N-Acetylmuramic acid alpha-1-phosphate + UTP <=> UDP-N-acetylmuramate + Diphosphate (R11025, EC 2.7.7.99). Catalysed by N-acetyl-alpha-D-muramate 1-phosphate uridylyltransferase: rmlA (SAMEA4504057_0392).

[Phenylalanine biosynthesis, chorismate => phenylpyruvate => phenylalanine (module M00024, complete in this genome)]
1. Chorismate <=> Prephenate (R01715, EC 5.4.99.5). Catalysed by chorismate mutase / prephenate dehydratase: pheA (SAMEA4504057_1050).
2. Prephenate <=> Phenylpyruvate. Prephenate <=> Phenylpyruvate + H2O + CO2 (R01373, EC 4.2.1.51). Catalysed by chorismate mutase / prephenate dehydratase: pheA.
3. Phenylpyruvate <=> L-Phenylalanine. L-Phenylalanine + 2-Oxoglutarate <=> Phenylpyruvate + L-Glutamate (R00694, EC 2.6.1.1, 2.6.1.57, 2.6.1.9). Catalysed by aspartate aminotransferase: aspC (SAMEA4504057_1471); histidinol-phosphate aminotransferase: hisC; aromatic-amino-acid transaminase: tyrB (SAMEA4504057_1646).

[Tyrosine biosynthesis, chorismate => HPP => tyrosine (module M00025, complete in this genome)]
1. Chorismate <=> Prephenate. Reaction R01715 (pheA), as in step 1 of module M00024.
2. Prephenate <=> 3-(4-Hydroxyphenyl)pyruvate. Prephenate + NAD+ <=> 3-(4-Hydroxyphenyl)pyruvate + CO2 + NADH + H+ (R01728, EC 1.3.1.12). Catalysed by prephenate dehydrogenase: tyrC (SAMEA4504057_1079).
3. 3-(4-Hydroxyphenyl)pyruvate <=> L-Tyrosine. L-Tyrosine + 2-Oxoglutarate <=> 3-(4-Hydroxyphenyl)pyruvate + L-Glutamate (R00734, EC 2.6.1.1, 2.6.1.57, 2.6.1.9). Catalysed by aspartate aminotransferase: aspC; histidinol-phosphate aminotransferase: hisC; aromatic-amino-acid transaminase: tyrB.

[Proline biosynthesis, glutamate => proline (module M00015, complete in this genome)]
1. L-Glutamate <=> L-Glutamyl 5-phosphate. ATP + L-Glutamate <=> ADP + L-Glutamyl 5-phosphate (R00239, EC 2.7.2.11). Catalysed by glutamate 5-kinase: proB (SAMEA4504057_0228).
2. L-Glutamyl 5-phosphate <=> L-Glutamate 5-semialdehyde. L-Glutamate 5-semialdehyde + Orthophosphate + NADP+ <=> L-Glutamyl 5-phosphate + NADPH + H+ (R03313, EC 1.2.1.41). Catalysed by glutamate-5-semialdehyde dehydrogenase: proA (SAMEA4504057_1354).
3. L-Glutamate 5-semialdehyde <=> (S)-1-Pyrroline-5-carboxylate. L-Glutamate 5-semialdehyde <=> (S)-1-Pyrroline-5-carboxylate + H2O (R03314). Non-enzymatic.
4. (S)-1-Pyrroline-5-carboxylate <=> L-Proline. L-Proline + NADP+ <=> (S)-1-Pyrroline-5-carboxylate + NADPH + H+ (R01251, EC 1.5.1.2). Catalysed by pyrroline-5-carboxylate reductase: proC (SAMEA4504057_0334).

[UDP-Glc biosynthesis, Glc => UDP-Glc (module M00549, complete in this genome)]
1. alpha-D-Glucose <=> alpha-D-Glucose 6-phosphate. ATP + alpha-D-Glucose <=> ADP + alpha-D-Glucose 6-phosphate (R01786, EC 2.7.1.2). Catalysed by glucokinase: glk (SAMEA4504057_1618).
2. alpha-D-Glucose 6-phosphate <=> D-Glucose 1-phosphate. D-Glucose 1-phosphate <=> alpha-D-Glucose 6-phosphate (R00959, EC 5.4.2.2). Catalysed by phosphomannomutase / phosphoglucomutase: algC (SAMEA4504057_1308).
3. D-Glucose 1-phosphate <=> UDP-glucose. UTP + D-Glucose 1-phosphate <=> Diphosphate + UDP-glucose (R00289, EC 2.7.7.9). Catalysed by UTP--glucose-1-phosphate uridylyltransferase: gtaB (SAMEA4504057_1752).

[Betaine biosynthesis, choline => betaine (module M00555, complete in this genome)]
1. Choline <=> Betaine aldehyde. Choline + Acceptor <=> Betaine aldehyde + Reduced acceptor (R01025, EC 1.1.99.1). Catalysed by choline dehydrogenase: betA (SAMEA4504057_0509).
2. Betaine aldehyde <=> Betaine. Betaine aldehyde + NAD+ + H2O <=> Betaine + NADH + 2 H+ (R02565, EC 1.2.1.8). Catalysed by betaine-aldehyde dehydrogenase: betB (SAMEA4504057_0506). Alternatively: Betaine aldehyde + NADP+ + H2O <=> Betaine + NADPH + 2 H+ (R02566, EC 1.2.1.8). Catalysed by betaine-aldehyde dehydrogenase: betB.

[Phosphatidylethanolamine (PE) biosynthesis, PA => PS => PE (module M00093, complete in this genome)]
1. Phosphatidate <=> CDP-diacylglycerol. CTP + Phosphatidate <=> Diphosphate + CDP-diacylglycerol (R01799, EC 2.7.7.41). Catalysed by phosphatidate cytidylyltransferase: cdsA_1 (SAMEA4504057_0493), cdsA_2 (SAMEA4504057_2332).
2. CDP-diacylglycerol <=> Phosphatidylserine. CDP-diacylglycerol + L-Serine <=> CMP + Phosphatidylserine (R01800, EC 2.7.8.8). Catalysed by CDP-diacylglycerol---serine O-phosphatidyltransferase: SAMEA4504057_1827.
3. Phosphatidylserine <=> Phosphatidylethanolamine. Phosphatidylserine <=> Phosphatidylethanolamine + CO2 (R02055, EC 4.1.1.65). Catalysed by phosphatidylserine decarboxylase: SAMEA4504057_0873.

[Arginine biosynthesis, ornithine => arginine (module M00844, complete in this genome)]
1. Carbamoyl phosphate + L-Ornithine <=> L-Citrulline. Carbamoyl phosphate + L-Ornithine <=> Orthophosphate + L-Citrulline (R01398, EC 2.1.3.3). Catalysed by ornithine carbamoyltransferase: arcB (SAMEA4504057_0796).
2. L-Citrulline + L-Aspartate <=> N-(L-Arginino)succinate. ATP + L-Citrulline + L-Aspartate <=> AMP + Diphosphate + N-(L-Arginino)succinate (R01954, EC 6.3.4.5). Catalysed by argininosuccinate synthase: argG (SAMEA4504057_1368).
3. N-(L-Arginino)succinate <=> L-Arginine + Fumarate. N-(L-Arginino)succinate <=> Fumarate + L-Arginine (R01086, EC 4.3.2.1). Catalysed by argininosuccinate lyase: argH (SAMEA4504057_1470).

[Cysteine biosynthesis, serine => cysteine (module M00021, complete in this genome)]
1. L-Serine <=> O-Acetyl-L-serine. L-Serine + Acetyl-CoA <=> O-Acetyl-L-serine + CoA (R00586, EC 2.3.1.30). Catalysed by serine O-acetyltransferase: cysE (SAMEA4504057_2284).
2. O-Acetyl-L-serine + Hydrogen sulfide <=> L-Cysteine. O-Acetyl-L-serine + Hydrogen sulfide <=> L-Cysteine + Acetate (R00897, EC 2.5.1.47). Catalysed by cysteine synthase: cysK (SAMEA4504057_1438).

[Glutathione biosynthesis, glutamate => glutathione (module M00118, complete in this genome)]
1. L-Glutamate <=> gamma-L-Glutamyl-L-cysteine. ATP + L-Glutamate + L-Cysteine <=> ADP + Orthophosphate + gamma-L-Glutamyl-L-cysteine (R00894, EC 6.3.2.2). Catalysed by glutamate---cysteine ligase: SAMEA4504057_1240.
2. gamma-L-Glutamyl-L-cysteine <=> Glutathione. ATP + gamma-L-Glutamyl-L-cysteine + Glycine <=> ADP + Orthophosphate + Glutathione (R00497, EC 6.3.2.3). Catalysed by glutathione synthase: gshB (SAMEA4504057_1002).

[Phosphate acetyltransferase-acetate kinase pathway, acetyl-CoA => acetate (module M00579, complete in this genome)]
1. Acetyl-CoA <=> Acetyl phosphate. Acetyl-CoA + Orthophosphate <=> CoA + Acetyl phosphate (R00230, EC 2.3.1.8). Catalysed by phosphate acetyltransferase: pta (SAMEA4504057_0795).
2. Acetyl phosphate <=> Acetate. ATP + Acetate <=> ADP + Acetyl phosphate (R00315, EC 2.7.2.1). Catalysed by acetate kinase: ackA_1 (SAMEA4504057_1639), ackA_2 (SAMEA4504057_1913).

[Proline degradation, proline => glutamate (module M00970, complete in this genome)]
1. L-Proline <=> (S)-1-Pyrroline-5-carboxylate. L-Proline + Quinone <=> (S)-1-Pyrroline-5-carboxylate + Hydroquinone (R01253, EC 1.5.5.2). Catalysed by RHH-type transcriptional regulator, proline utilization regulon repressor / proline dehydrogenase / delta 1-pyrroline-5-carboxylate dehydrogenase: putA (SAMEA4504057_0804).
2. (S)-1-Pyrroline-5-carboxylate <=> L-Glutamate 5-semialdehyde. L-Glutamate 5-semialdehyde <=> (S)-1-Pyrroline-5-carboxylate + H2O (R03314). Non-enzymatic.
3. L-Glutamate 5-semialdehyde <=> L-Glutamate. L-Glutamate 5-semialdehyde + NADP+ + H2O <=> L-Glutamate + NADPH + H+ (R13148, EC 1.2.1.88). Catalysed by RHH-type transcriptional regulator, proline utilization regulon repressor / proline dehydrogenase / delta 1-pyrroline-5-carboxylate dehydrogenase: putA.

[UDP-ManNAcA biosynthesis, UDP-GlcNAc => UDP-ManNAcA (module M01014, complete in this genome)]
1. UDP-N-acetyl-alpha-D-glucosamine <=> UDP-N-acetyl-D-mannosamine (R00420, EC 5.1.3.14). Catalysed by UDP-N-acetylglucosamine 2-epimerase (non-hydrolysing): sacA (SAMEA4504057_2342).
2. UDP-N-acetyl-D-mannosamine <=> UDP-N-acetyl-D-mannosaminouronate. UDP-N-acetyl-D-mannosamine + 2 NAD+ + H2O <=> UDP-N-acetyl-D-mannosaminouronate + 2 NADH + 2 H+ (R03317, EC 1.1.1.336). Catalysed by UDP-N-acetyl-D-mannosaminuronic acid dehydrogenase: ywqF (SAMEA4504057_2343).

[Reductive pentose phosphate cycle (Calvin cycle) (module M00165, partly present)]
1. CO2 + D-Ribulose 1,5-bisphosphate <=> 3-Phospho-D-glycerate. Reaction R00024. No gene is listed for this step.
2. 3-Phospho-D-glycerate <=> 3-Phospho-D-glyceroyl phosphate. Reaction R01512 (pgk), as in step 3 of module M00002.
3. 3-Phospho-D-glyceroyl phosphate <=> D-Glyceraldehyde 3-phosphate. Reaction R01061 (gap, gap1), as in step 2 of module M00002.
4. D-Glyceraldehyde 3-phosphate <=> Glycerone phosphate. Reaction R01015 (tpiA), as in step 1 of module M00002.
5. D-Glyceraldehyde 3-phosphate + Glycerone phosphate <=> D-Fructose 1,6-bisphosphate. D-Fructose 1,6-bisphosphate <=> Glycerone phosphate + D-Glyceraldehyde 3-phosphate (R01068, EC 4.1.2.13). Catalysed by fructose-bisphosphate aldolase, class II: fda (SAMEA4504057_2123).
6. D-Fructose 1,6-bisphosphate <=> D-Fructose 6-phosphate. D-Fructose 1,6-bisphosphate + H2O <=> D-Fructose 6-phosphate + Orthophosphate (R00762, EC 3.1.3.11). Catalysed by fructose-1,6-bisphosphatase I: fbp_2 (SAMEA4504057_1190).
7. D-Fructose 6-phosphate + D-Glyceraldehyde 3-phosphate <=> D-Erythrose 4-phosphate + D-Xylulose 5-phosphate. Reaction R01067 (tktA), as in step 8 of module M00004.
8. D-Erythrose 4-phosphate + Glycerone phosphate <=> Sedoheptulose 1,7-bisphosphate. Sedoheptulose 1,7-bisphosphate <=> Glycerone phosphate + D-Erythrose 4-phosphate (R01829, EC 4.1.2.13). Catalysed by fructose-bisphosphate aldolase, class II: fda.
9. From the product of step 7: D-Erythrose 4-phosphate + D-Fructose 6-phosphate <=> Sedoheptulose 7-phosphate + D-Glyceraldehyde 3-phosphate. Reaction R08575 (tal), as in step 7 of module M00004.
10. From the product of step 8: Sedoheptulose 1,7-bisphosphate <=> Sedoheptulose 7-phosphate. Reaction R01845. No gene is listed for this step.
11. Sedoheptulose 7-phosphate + D-Glyceraldehyde 3-phosphate <=> D-Ribose 5-phosphate + D-Xylulose 5-phosphate. Reaction R01641 (tktA), as in step 6 of module M00004.
12. D-Ribose 5-phosphate <=> D-Ribulose 5-phosphate. Reaction R01056 (rpiA), as in step 5 of module M00004.
13. From the product of step 11: D-Xylulose 5-phosphate <=> D-Ribulose 5-phosphate. Reaction R01529 (rpe), as in step 4 of module M00004.
14. D-Ribulose 5-phosphate <=> D-Ribulose 1,5-bisphosphate. Reaction R01523. No gene is listed for this step.

[KDO2-lipid A biosynthesis, Raetz pathway, LpxL-LpxM type (module M00060, partly present)]
1. UDP-N-acetyl-alpha-D-glucosamine <=> UDP-3-O-(3-hydroxytetradecanoyl)-N-acetylglucosamine. (3R)-3-Hydroxytetradecanoyl-[acyl-carrier protein] + UDP-N-acetyl-alpha-D-glucosamine <=> Acyl-carrier protein + UDP-3-O-(3-hydroxytetradecanoyl)-N-acetylglucosamine (R04567, EC 2.3.1.129). Catalysed by UDP-N-acetylglucosamine acyltransferase: lpxA (SAMEA4504057_0485).
2. UDP-3-O-(3-hydroxytetradecanoyl)-N-acetylglucosamine <=> UDP-3-O-(3-hydroxytetradecanoyl)-D-glucosamine. UDP-3-O-(3-hydroxytetradecanoyl)-N-acetylglucosamine + H2O <=> UDP-3-O-(3-hydroxytetradecanoyl)-D-glucosamine + Acetate (R04587, EC 3.5.1.108). Catalysed by UDP-3-O-[3-hydroxymyristoyl] N-acetylglucosamine deacetylase: lpxC (SAMEA4504057_0317).
3. UDP-3-O-(3-hydroxytetradecanoyl)-D-glucosamine <=> UDP-2,3-bis(3-hydroxytetradecanoyl)glucosamine. UDP-3-O-(3-hydroxytetradecanoyl)-D-glucosamine + (3R)-3-Hydroxytetradecanoyl-[acyl-carrier protein] <=> UDP-2,3-bis(3-hydroxytetradecanoyl)glucosamine + Acyl-carrier protein (R04550, EC 2.3.1.191). Catalysed by UDP-3-O-[3-hydroxymyristoyl] glucosamine N-acyltransferase: lpxD (SAMEA4504057_0487).
4. UDP-2,3-bis(3-hydroxytetradecanoyl)glucosamine <=> Lipid X. UDP-2,3-bis(3-hydroxytetradecanoyl)glucosamine + H2O <=> UMP + Lipid X (R04549, EC 3.6.1.54). Catalysed by UDP-2,3-diacylglucosamine hydrolase: lpxH (SAMEA4504057_0798).
5. UDP-2,3-bis(3-hydroxytetradecanoyl)glucosamine + Lipid X <=> Lipid A disaccharide. UDP-2,3-bis(3-hydroxytetradecanoyl)glucosamine + Lipid X <=> UDP + Lipid A disaccharide (R04606, EC 2.4.1.182). Catalysed by lipid-A-disaccharide synthase: lpxB (SAMEA4504057_0484).
6. Lipid A disaccharide <=> 2,3,2'3'-Tetrakis(3-hydroxytetradecanoyl)-D-glucosaminyl-1,6-beta-D-glucosamine 1,4'-bisphosphate. ATP + Lipid A disaccharide <=> ADP + 2,3,2'3'-Tetrakis(3-hydroxytetradecanoyl)-D-glucosaminyl-1,6-beta-D-glucosamine 1,4'-bisphosphate (R04657, EC 2.7.1.130). Catalysed by tetraacyldisaccharide 4'-kinase: lpxK (SAMEA4504057_1990).
7. 2,3,2'3'-Tetrakis(3-hydroxytetradecanoyl)-D-glucosaminyl-1,6-beta-D-glucosamine 1,4'-bisphosphate <=> 3-Deoxy-D-manno-octulosonyl-lipid IV(A). 2,3,2'3'-Tetrakis(3-hydroxytetradecanoyl)-D-glucosaminyl-1,6-beta-D-glucosamine 1,4'-bisphosphate + CMP-3-deoxy-D-manno-octulosonate <=> 3-Deoxy-D-manno-octulosonyl-lipid IV(A) + CMP (R04658, EC 2.4.99.12). Catalysed by 3-deoxy-D-manno-octulosonic-acid transferase: waaA (SAMEA4504057_0265).
8. 3-Deoxy-D-manno-octulosonyl-lipid IV(A) <=> KDO2-lipid IVA. 3-Deoxy-D-manno-octulosonyl-lipid IV(A) + CMP-3-deoxy-D-manno-octulosonate <=> KDO2-lipid IVA + CMP (R05074, EC 2.4.99.13). Catalysed by 3-deoxy-D-manno-octulosonic-acid transferase: waaA.
9. KDO2-lipid IVA <=> Lauroyl-KDO2-lipid IV(A). Dodecanoyl-[acyl-carrier protein] + KDO2-lipid IVA <=> Lauroyl-KDO2-lipid IV(A) + Acyl-carrier protein (R05146, EC 2.3.1.241). Catalysed by Kdo2-lipid IVA lauroyltransferase/acyltransferase: htrB_1 (SAMEA4504057_0401), htrB_2 (SAMEA4504057_0698).
10. Lauroyl-KDO2-lipid IV(A) <=> KDO2-lipid A. Reaction R05075. No gene is listed for this step.

[Riboflavin biosynthesis, plants and bacteria, GTP => riboflavin/FMN/FAD (module M00125, partly present)]
1. GTP <=> 2,5-Diamino-6-(5-phospho-D-ribosylamino)pyrimidin-4(3H)-one. GTP + 4 H2O <=> Formate + 2,5-Diamino-6-(5-phospho-D-ribosylamino)pyrimidin-4(3H)-one + 2 Orthophosphate (R00425, EC 3.5.4.25). Catalysed by GTP cyclohydrolase II: ribA (SAMEA4504057_0830); 3,4-dihydroxy 2-butanone 4-phosphate synthase / GTP cyclohydrolase II: ribB (SAMEA4504057_1365).
2. 2,5-Diamino-6-(5-phospho-D-ribosylamino)pyrimidin-4(3H)-one <=> 5-Amino-6-(5'-phosphoribosylamino)uracil. 2,5-Diamino-6-(5-phospho-D-ribosylamino)pyrimidin-4(3H)-one + H2O <=> 5-Amino-6-(5'-phosphoribosylamino)uracil + Ammonia (R03459, EC 3.5.4.26). Catalysed by diaminohydroxyphosphoribosylaminopyrimidine deaminase / 5-amino-6-(5-phosphoribosylamino)uracil reductase: ribD (SAMEA4504057_0081).
3. 5-Amino-6-(5'-phosphoribosylamino)uracil <=> 5-Amino-6-(5'-phospho-D-ribitylamino)uracil. 5-Amino-6-(5'-phospho-D-ribitylamino)uracil + NADP+ <=> 5-Amino-6-(5'-phosphoribosylamino)uracil + NADPH + H+ (R03458, EC 1.1.1.193). Catalysed by diaminohydroxyphosphoribosylaminopyrimidine deaminase / 5-amino-6-(5-phosphoribosylamino)uracil reductase: ribD.
4. 5-Amino-6-(5'-phospho-D-ribitylamino)uracil <=> 5-Amino-6-(1-D-ribitylamino)uracil. Reaction R07280. No gene is listed for this step.
5. New starting compound: D-Ribulose 5-phosphate <=> L-3,4-Dihydroxybutan-2-one 4-phosphate. D-Ribulose 5-phosphate <=> L-3,4-Dihydroxybutan-2-one 4-phosphate + Formate (R07281, EC 4.1.99.12). Catalysed by 3,4-dihydroxy 2-butanone 4-phosphate synthase / GTP cyclohydrolase II: ribB.
6. 5-Amino-6-(1-D-ribitylamino)uracil + L-3,4-Dihydroxybutan-2-one 4-phosphate <=> 6,7-Dimethyl-8-(D-ribityl)lumazine. 5-Amino-6-(1-D-ribitylamino)uracil + L-3,4-Dihydroxybutan-2-one 4-phosphate <=> 6,7-Dimethyl-8-(D-ribityl)lumazine + 2 H2O + Orthophosphate (R04457, EC 2.5.1.78). Catalysed by 6,7-dimethyl-8-ribityllumazine synthase: ribH (SAMEA4504057_1466).
7. 6,7-Dimethyl-8-(D-ribityl)lumazine <=> Riboflavin. 2 6,7-Dimethyl-8-(D-ribityl)lumazine <=> Riboflavin + 5-Amino-6-(1-D-ribitylamino)uracil (R00066, EC 2.5.1.9). Catalysed by riboflavin synthase: ribE (SAMEA4504057_1855).
8. Riboflavin <=> FMN. ATP + Riboflavin <=> ADP + FMN (R00549, EC 2.7.1.26). Catalysed by riboflavin kinase / FMN adenylyltransferase: ribF (SAMEA4504057_1659).
9. FMN <=> FAD. ATP + FMN <=> Diphosphate + FAD (R00161, EC 2.7.7.2). Catalysed by riboflavin kinase / FMN adenylyltransferase: ribF.

[C5 isoprenoid biosynthesis, non-mevalonate pathway (module M00096, partly present)]
1. D-Glyceraldehyde 3-phosphate + Pyruvate <=> 1-Deoxy-D-xylulose 5-phosphate. Pyruvate + D-Glyceraldehyde 3-phosphate <=> 1-Deoxy-D-xylulose 5-phosphate + CO2 (R05636, EC 2.2.1.7). Catalysed by 1-deoxy-D-xylulose-5-phosphate synthase: dxs_1 (SAMEA4504057_0391).
2. 1-Deoxy-D-xylulose 5-phosphate <=> 2-C-Methyl-D-erythritol 4-phosphate. 2-C-Methyl-D-erythritol 4-phosphate + NADP+ <=> 1-Deoxy-D-xylulose 5-phosphate + NADPH + H+ (R05688, EC 1.1.1.267). Catalysed by 1-deoxy-D-xylulose-5-phosphate reductoisomerase: dxr (SAMEA4504057_0491).
3. 2-C-Methyl-D-erythritol 4-phosphate <=> 4-(Cytidine 5'-diphospho)-2-C-methyl-D-erythritol. 2-C-Methyl-D-erythritol 4-phosphate + CTP <=> 4-(Cytidine 5'-diphospho)-2-C-methyl-D-erythritol + Diphosphate (R05633, EC 2.7.7.60). Catalysed by 2-C-methyl-D-erythritol 4-phosphate cytidylyltransferase: ispD (SAMEA4504057_0803).
4. 4-(Cytidine 5'-diphospho)-2-C-methyl-D-erythritol <=> 2-Phospho-4-(cytidine 5'-diphospho)-2-C-methyl-D-erythritol. 4-(Cytidine 5'-diphospho)-2-C-methyl-D-erythritol + ATP <=> 2-Phospho-4-(cytidine 5'-diphospho)-2-C-methyl-D-erythritol + ADP (R05634, EC 2.7.1.148). Catalysed by 4-diphosphocytidyl-2-C-methyl-D-erythritol kinase: ipk (SAMEA4504057_2009).
5. 2-Phospho-4-(cytidine 5'-diphospho)-2-C-methyl-D-erythritol <=> 2-C-Methyl-D-erythritol 2,4-cyclodiphosphate. 2-Phospho-4-(cytidine 5'-diphospho)-2-C-methyl-D-erythritol <=> 2-C-Methyl-D-erythritol 2,4-cyclodiphosphate + CMP (R05637, EC 4.6.1.12). Catalysed by 2-C-methyl-D-erythritol 2,4-cyclodiphosphate synthase: ispF (SAMEA4504057_1732).
6. 2-C-Methyl-D-erythritol 2,4-cyclodiphosphate <=> 1-Hydroxy-2-methyl-2-butenyl 4-diphosphate. 2-C-Methyl-D-erythritol 2,4-cyclodiphosphate + 2 Reduced ferredoxin <=> 1-Hydroxy-2-methyl-2-butenyl 4-diphosphate + H2O + 2 Oxidized ferredoxin (R08689, EC 1.17.7.1). Catalysed by (E)-4-hydroxy-3-methylbut-2-enyl-diphosphate synthase: ispG (SAMEA4504057_1286). Alternatively: 1-Hydroxy-2-methyl-2-butenyl 4-diphosphate + H2O + Oxidized flavodoxin <=> 2-C-Methyl-D-erythritol 2,4-cyclodiphosphate + Reduced flavodoxin (R10859, EC 1.17.7.3). Catalysed by (E)-4-hydroxy-3-methylbut-2-enyl-diphosphate synthase: ispG.
7. 1-Hydroxy-2-methyl-2-butenyl 4-diphosphate <=> Isopentenyl diphosphate. 1-Hydroxy-2-methyl-2-butenyl 4-diphosphate + 2 Reduced ferredoxin + 2 H+ <=> Isopentenyl diphosphate + 2 Oxidized ferredoxin + H2O (R05884, EC 1.17.7.4). Catalysed by 4-hydroxy-3-methylbut-2-en-1-yl diphosphate reductase: ispH (SAMEA4504057_0982).
8. Isopentenyl diphosphate <=> Dimethylallyl diphosphate. Reaction R01123. No gene is listed for this step.

[Reductive citrate cycle (Arnon-Buchanan cycle) (module M00173, partly present)]
1. Acetyl-CoA <=> Pyruvate. Reaction R01196 or R10866. No gene is listed for this step.
2. Pyruvate <=> Phosphoenolpyruvate. ATP + Pyruvate + H2O <=> AMP + Phosphoenolpyruvate + Orthophosphate (R00199, EC 2.7.9.2). Catalysed by pyruvate, water dikinase: ppsA (SAMEA4504057_1410).
3. Phosphoenolpyruvate <=> Oxaloacetate. Orthophosphate + Oxaloacetate <=> H2O + Phosphoenolpyruvate + CO2 (R00345, EC 4.1.1.31). Catalysed by phosphoenolpyruvate carboxylase: ppc (SAMEA4504057_1936).
4. Oxaloacetate <=> (S)-Malate. Reaction R00342 (mdh), as in step 10 of module M00009.
5. (S)-Malate <=> Fumarate. Reaction R01082 (fumA, fumC), as in step 9 of module M00009.
6. Fumarate <=> Succinate. Reaction R02164 (sdhA, sdhB, sdhC, sdhD), as in step 8 of module M00009.
7. Succinate <=> Succinyl-CoA. Reaction R00405. No gene is listed for this step.
8. Succinyl-CoA <=> 2-Oxoglutarate. Reaction R01197. No gene is listed for this step.
9. 2-Oxoglutarate <=> Isocitrate. Reaction R00267 (icd), as in step 3 of module M00009.
10. Isocitrate <=> cis-Aconitate. Reaction R01900 (acnB), as in step 2 of module M00009.
11. cis-Aconitate <=> Citrate. Reaction R01325 (acnB), as in step 2 of module M00009.
12. Citrate <=> (3S)-Citryl-CoA. Reaction R01322. No gene is listed for this step.
13. (3S)-Citryl-CoA <=> Oxaloacetate + Acetyl-CoA. Reaction R00354. No gene is listed for this step.

[Ubiquinone biosynthesis, prokaryotes, chorismate (+ polyprenyl-PP) => ubiquinol (module M00117, partly present)]
1. Chorismate <=> 4-Hydroxybenzoate. 4-Hydroxybenzoate + Pyruvate <=> Chorismate (R01302, EC 4.1.3.40). Catalysed by chorismate lyase: SAMEA4504057_0903.
2. 4-Hydroxybenzoate + all-trans-Polyprenyl diphosphate <=> 4-Hydroxy-3-polyprenylbenzoate. all-trans-Polyprenyl diphosphate + 4-Hydroxybenzoate <=> 4-Hydroxy-3-polyprenylbenzoate + Diphosphate (R05000, EC 2.5.1.39). Catalysed by 4-hydroxybenzoate polyprenyltransferase: ubiA (SAMEA4504057_0902).
3. 4-Hydroxy-3-polyprenylbenzoate <=> 2-Polyprenylphenol. 2-Polyprenylphenol + CO2 <=> 4-Hydroxy-3-polyprenylbenzoate (R04985, EC 4.1.1.98). Catalysed by 4-hydroxy-3-polyprenylbenzoate decarboxylase: ubiD (SAMEA4504057_0814); flavin prenyltransferase: SAMEA4504057_1866.
